Path2Models BMID000000142044: Toluene degradation
Organism: Ruthia magnifica subsp. Calyptogena magnifica
1 reaction and 1 gene.
The model assigns no subsystems; reactions are grouped by the KEGG pathway of their KEGG reaction, so a group may be only a fragment of its pathway. Arrows are two-way because the pipeline did not curate directions.

1. Toluene,NADPH:oxogen oxidoreductase (3-hydroxylating), EC 1.14.13.-
   H2O + 3-phenylphenol + NADP(+) <=> H(+) + dioxygen + NADPH + toluene  (intracellular)
   Genes: Rmag_0725